# Carbon metabolism - Candidatus Nitrososphaera gargensis
KEGG pathway nga01200
Organism: Candidatus Nitrososphaera gargensis (Prokaryotes > Archaea > Nitrososphaerota > Nitrososphaera)
Projected from a reference pathway through KEGG orthologs, so not all of it need apply to this organism.
Class: Pathway map

Carbon metabolism is the most basic aspect of life. This map presents an overall view of central carbon metabolism, where the number of carbons is shown for each compound denoted by a circle, excluding a cofactor (CoA, CoM, THF, or THMPT) that is replaced by an asterisk. The map contains carbon utilization pathways of glycolysis (map00010), pentose phosphate pathway (map00030), and citrate cycle (map00020), and six known carbon fixation pathways (map00710 and map00720) as well as some pathways of methane metabolism (map00680). The six carbon fixation pathways are: (1) reductive pentose phosphate cycle (Calvin cycle) in plants and cyanobacteria that perform oxygenic photosynthesis, (2) reductive citrate cycle in photosynthetic green sulfur bacteria and some chemolithoautotrophs, (3) 3-hydroxypropionate bi-cycle in photosynthetic green nonsulfur bacteria, two variants of 4-hydroxybutyrate pathways in Crenarchaeota called (4) hydroxypropionate-hydroxybutyrate cycle and (5) dicarboxylate-hydroxybutyrate cycle, and (6) reductive acetyl-CoA pathway in methanogenic bacteria.

Citrate cycle, first carbon oxidation, oxaloacetate => 2-oxoglutarate (module M00010, complete in this genome):
(1) Oxaloacetate + Acetyl-CoA <=> Citrate. Citrate + CoA <=> Acetyl-CoA + H2O + Oxaloacetate (R00351, EC 2.3.3.5). Catalysed by 2-methylcitrate synthase: gltA (Ngar_c03720).
(2) Citrate => Isocitrate. Citrate <=> cis-Aconitate + H2O (R01325, EC 4.2.1.3). Catalysed by aconitate hydratase: aco (Ngar_c28500). Then: Isocitrate <=> cis-Aconitate + H2O (R01900, EC 4.2.1.3). Catalysed by aconitate hydratase: aco. Alternatively: Citrate <=> Isocitrate (R01324, EC 4.2.1.3). Catalysed by aconitate hydratase: aco.
(3) Isocitrate <=> 2-Oxoglutarate. Isocitrate + NAD+ <=> 2-Oxoglutarate + CO2 + NADH + H+ (R00709, EC 1.1.1.41). Catalysed by isocitrate dehydrogenase (NAD+): icd (Ngar_c25160).

Reductive pentose phosphate cycle (Calvin cycle) (module M00165, partly present):
(1) CO2 + D-Ribulose 1,5-bisphosphate => 3-Phospho-D-glycerate. Reaction R00024. No gene is listed for this step.
(2) 3-Phospho-D-glycerate <=> 3-Phospho-D-glyceroyl phosphate. ATP + 3-Phospho-D-glycerate <=> ADP + 3-Phospho-D-glyceroyl phosphate (R01512, EC 2.7.2.3). Catalysed by phosphoglycerate kinase: pgk (Ngar_c18700).
(3) 3-Phospho-D-glyceroyl phosphate <=> D-Glyceraldehyde 3-phosphate. D-Glyceraldehyde 3-phosphate + Orthophosphate + NAD+ <=> 3-Phospho-D-glyceroyl phosphate + NADH + H+ (R01061, EC 1.2.1.59). Catalysed by glyceraldehyde-3-phosphate dehydrogenase (NAD(P)+) (phosphorylating): gap (Ngar_c16720). Alternatively: D-Glyceraldehyde 3-phosphate + Orthophosphate + NADP+ <=> 3-Phospho-D-glyceroyl phosphate + NADPH + H+ (R01063, EC 1.2.1.59). Catalysed by glyceraldehyde-3-phosphate dehydrogenase (NAD(P)+) (phosphorylating): gap.
(4) D-Glyceraldehyde 3-phosphate <=> Glycerone phosphate (R01015, EC 5.3.1.1). Catalysed by triosephosphate isomerase (TIM): tpiA (Ngar_c02940).
(5) D-Glyceraldehyde 3-phosphate + Glycerone phosphate <=> D-Fructose 1,6-bisphosphate. D-Fructose 1,6-bisphosphate <=> Glycerone phosphate + D-Glyceraldehyde 3-phosphate (R01068, EC 4.1.2.13). Catalysed by fructose 1,6-bisphosphate aldolase/phosphatase: fbp (Ngar_c02930); fructose-bisphosphate aldolase / 2-amino-3,7-dideoxy-D-threo-hept-6-ulosonate synthase: aroGFH (Ngar_c16210).
(6) D-Fructose 1,6-bisphosphate => D-Fructose 6-phosphate. D-Fructose 1,6-bisphosphate + H2O <=> D-Fructose 6-phosphate + Orthophosphate (R00762, EC 3.1.3.11). Catalysed by fructose 1,6-bisphosphate aldolase/phosphatase: fbp.
(7) D-Fructose 6-phosphate + D-Glyceraldehyde 3-phosphate <=> D-Erythrose 4-phosphate + D-Xylulose 5-phosphate (R01067, EC 2.2.1.1). Catalysed by transketolase: tktA (Ngar_c34770), tktB (Ngar_c34780).
(8) D-Erythrose 4-phosphate + Glycerone phosphate => Sedoheptulose 1,7-bisphosphate. Reaction R01829. No gene is listed for this step.
(9) From the product of step 7: D-Erythrose 4-phosphate + D-Fructose 6-phosphate <=> Sedoheptulose 7-phosphate + D-Glyceraldehyde 3-phosphate. Sedoheptulose 7-phosphate + D-Glyceraldehyde 3-phosphate <=> D-Erythrose 4-phosphate + D-Fructose 6-phosphate (R08575, EC 2.2.1.2). Catalysed by transaldolase: tal (Ngar_c34790).
(10) From the product of step 8: Sedoheptulose 1,7-bisphosphate => Sedoheptulose 7-phosphate. Reaction R01845. No gene is listed for this step.
(11) Sedoheptulose 7-phosphate + D-Glyceraldehyde 3-phosphate <=> D-Ribose 5-phosphate + D-Xylulose 5-phosphate (R01641, EC 2.2.1.1). Catalysed by transketolase: tktA, tktB.
(12) D-Ribose 5-phosphate <=> D-Ribulose 5-phosphate (R01056, EC 5.3.1.6). Catalysed by ribose 5-phosphate isomerase A: rpiA1 (Ngar_c06350), rpiA2 (Ngar_c13740).
(13) From the product of step 11: D-Xylulose 5-phosphate <=> D-Ribulose 5-phosphate. Reaction R01529. No gene is listed for this step.
(14) D-Ribulose 5-phosphate => D-Ribulose 1,5-bisphosphate. Reaction R01523. No gene is listed for this step.

Glycolysis (Embden-Meyerhof pathway), glucose => pyruvate (module M00001, partly present):
(1) alpha-D-Glucose => alpha-D-Glucose 6-phosphate. Reaction R01786 or R02189 or R09085. No gene is listed for this step.
(2) alpha-D-Glucose 6-phosphate <=> D-Fructose 6-phosphate. Reaction R13199. No gene is listed for this step.
(3) D-Fructose 6-phosphate => D-Fructose 1,6-bisphosphate. Reaction R00756 or R05805. No gene is listed for this step.
(4) D-Fructose 1,6-bisphosphate <=> Glycerone phosphate + D-Glyceraldehyde 3-phosphate. Reaction R01068 (fbp, aroGFH), as in step 5 of module M00165.
(5) Glycerone phosphate <=> D-Glyceraldehyde 3-phosphate. Reaction R01015 (tpiA), as in step 4 of module M00165.
(6) D-Glyceraldehyde 3-phosphate <=> 3-Phospho-D-glyceroyl phosphate. Reaction R01061 (gap), as in step 3 of module M00165. Alternatively: Reaction R01063 (gap), as in step 3 of module M00165.
(7) 3-Phospho-D-glyceroyl phosphate <=> 3-Phospho-D-glycerate. Reaction R01512 (pgk), as in step 2 of module M00165.
(8) 3-Phospho-D-glycerate <=> 2-Phospho-D-glycerate. 2-Phospho-D-glycerate <=> 3-Phospho-D-glycerate (R01518, EC 5.4.2.11, 5.4.2.12). Catalysed by 2,3-bisphosphoglycerate-dependent phosphoglycerate mutase: gpmB (Ngar_c25610); 2,3-bisphosphoglycerate-independent phosphoglycerate mutase: apgM (Ngar_c15320).
(9) 2-Phospho-D-glycerate <=> Phosphoenolpyruvate. 2-Phospho-D-glycerate <=> Phosphoenolpyruvate + H2O (R00658, EC 4.2.1.11). Catalysed by enolase 1/2/3: eno (Ngar_c11180).
(10) Phosphoenolpyruvate => Pyruvate. Reaction R00200. No gene is listed for this step.

Citrate cycle (TCA cycle, Krebs cycle) (module M00009, partly present):
(1) Acetyl-CoA + Oxaloacetate <=> Citrate. Reaction R00351 (gltA), as in step 1 of module M00010.
(2) Citrate => Isocitrate. Reaction R01325 (aco), as in step 2 of module M00010. Then: Reaction R01900 (aco), as in step 2 of module M00010. Alternatively: Reaction R01324 (aco), as in step 2 of module M00010.
(3) Isocitrate <=> 2-Oxoglutarate. Reaction R00709 (icd), as in step 3 of module M00010.
(4) 2-Oxoglutarate + Enzyme N6-(lipoyl)lysine => [Dihydrolipoyllysine-residue succinyltransferase] S-succinyldihydrolipoyllysine. Reaction R00621 then R03316 or R01700. No gene is listed for this step.
(5) [Dihydrolipoyllysine-residue succinyltransferase] S-succinyldihydrolipoyllysine => Succinyl-CoA + Enzyme N6-(dihydrolipoyl)lysine. Reaction R02570. No gene is listed for this step.
(6) Enzyme N6-(dihydrolipoyl)lysine => Enzyme N6-(lipoyl)lysine. Reaction R07618. No gene is listed for this step.
* Alternative to steps 4-5: 2-Oxoglutarate <=> Succinyl-CoA. 2 Reduced ferredoxin + Succinyl-CoA + CO2 + 2 H+ <=> 2 Oxidized ferredoxin + 2-Oxoglutarate + CoA (R01197, EC 1.2.7.11, 1.2.7.3). Catalysed by 2-oxoglutarate/2-oxoacid ferredoxin oxidoreductase subunit alpha: korA (Ngar_c28550); 2-oxoglutarate/2-oxoacid ferredoxin oxidoreductase subunit beta: korB (Ngar_c28560).
(7) Succinyl-CoA <=> Succinate. ATP + Succinate + CoA <=> ADP + Orthophosphate + Succinyl-CoA (R00405, EC 6.2.1.5). Catalysed by succinyl-CoA synthetase alpha subunit: sucD (Ngar_c15470); succinyl-CoA synthetase beta subunit: sucC (Ngar_c15460).
(8) Succinate <=> Fumarate. Quinone + Succinate <=> Hydroquinone + Fumarate (R02164, EC 1.3.5.1). Catalysed by succinate dehydrogenase flavoprotein subunit: sdhA (Ngar_c20970); succinate dehydrogenase iron-sulfur subunit: sdhB (Ngar_c21000); succinate dehydrogenase cytochrome b subunit: sdhC (Ngar_c20980); succinate dehydrogenase membrane anchor subunit: sdhD (Ngar_c20990).
(9) Fumarate <=> (S)-Malate. Reaction R01082. No gene is listed for this step.
(10) (S)-Malate <=> Oxaloacetate. (S)-Malate + NAD+ <=> Oxaloacetate + NADH + H+ (R00342, EC 1.1.1.37). Catalysed by malate dehydrogenase: mdh (Ngar_c01960).

Pentose phosphate pathway (Pentose phosphate cycle) (module M00004, partly present):
(1) beta-D-Glucose 6-phosphate => D-Glucono-1,5-lactone 6-phosphate. Reaction R02736 or R10907. No gene is listed for this step.
(2) D-Glucono-1,5-lactone 6-phosphate => 6-Phospho-D-gluconate. Reaction R02035. No gene is listed for this step.
(3) 6-Phospho-D-gluconate => D-Ribulose 5-phosphate. 6-Phospho-D-gluconate + NADP+ <=> D-Ribulose 5-phosphate + CO2 + NADPH + H+ (R01528, EC 1.1.1.44). Catalysed by 6-phosphogluconate dehydrogenase: gnd1 (Ngar_c06320), gnd2 (Ngar_c06890). Alternatively: 6-Phospho-D-gluconate + NAD+ <=> D-Ribulose 5-phosphate + CO2 + NADH + H+ (R10221, EC 1.1.1.343). Catalysed by 6-phosphogluconate dehydrogenase: gnd1, gnd2.
(4) D-Ribulose 5-phosphate <=> D-Xylulose 5-phosphate. Reaction R01529. No gene is listed for this step.
(5) From the product of step 3: D-Ribulose 5-phosphate <=> D-Ribose 5-phosphate. Reaction R01056 (rpiA1, rpiA2), as in step 12 of module M00165.
(6) D-Ribose 5-phosphate + D-Xylulose 5-phosphate <=> Sedoheptulose 7-phosphate + D-Glyceraldehyde 3-phosphate. Reaction R01641 (tktA, tktB), as in step 11 of module M00165.
(7) Sedoheptulose 7-phosphate + D-Glyceraldehyde 3-phosphate <=> D-Erythrose 4-phosphate + D-Fructose 6-phosphate. Reaction R08575 (tal), as in step 9 of module M00165.
(8) D-Erythrose 4-phosphate + D-Xylulose 5-phosphate <=> D-Fructose 6-phosphate + D-Glyceraldehyde 3-phosphate. Reaction R01067 (tktA, tktB), as in step 7 of module M00165.
(9) D-Fructose 6-phosphate <=> alpha-D-Glucose 6-phosphate. Reaction R13199. No gene is listed for this step.
(10) alpha-D-Glucose 6-phosphate => beta-D-Glucose 6-phosphate. Reaction R02739. No gene is listed for this step.

Serine biosynthesis, glycerate-3P => serine (module M00020, partly present):
(1) 3-Phospho-D-glycerate => 3-Phosphonooxypyruvate. 3-Phospho-D-glycerate + NAD+ <=> 3-Phosphonooxypyruvate + NADH + H+ (R01513, EC 1.1.1.95). Catalysed by D-3-phosphoglycerate dehydrogenase / 2-oxoglutarate reductase: serA (Ngar_c26760).
(2) 3-Phosphonooxypyruvate => O-Phospho-L-serine. Reaction R04173. No gene is listed for this step.
(3) O-Phospho-L-serine => L-Serine. O-Phospho-L-serine + H2O <=> L-Serine + Orthophosphate (R00582, EC 3.1.3.3). Catalysed by phosphoserine phosphatase: serB (Ngar_c21830), Ngar_c27200.

Propanoyl-CoA metabolism, propanoyl-CoA => succinyl-CoA (module M00741, partly present):
(1) Propanoyl-CoA => (S)-Methylmalonyl-CoA. Reaction R01859. No gene is listed for this step.
(2) (S)-Methylmalonyl-CoA => (R)-Methylmalonyl-CoA. (R)-Methylmalonyl-CoA <=> (S)-Methylmalonyl-CoA (R02765, EC 5.1.99.1). Catalysed by methylmalonyl-CoA/ethylmalonyl-CoA epimerase: Ngar_c25040.
(3) (R)-Methylmalonyl-CoA <=> Succinyl-CoA (R00833, EC 5.4.99.2). Catalysed by methylmalonyl-CoA mutase, N-terminal domain: mut (Ngar_c25020); methylmalonyl-CoA mutase, C-terminal domain: Ngar_c24990.

Further reactions:
* 3-Hydroxypropionyl-CoA => Propenoyl-CoA. 3-Hydroxypropionyl-CoA <=> Propenoyl-CoA + H2O (R03045, EC 4.2.1.116). Catalysed by 3-hydroxypropionyl-coenzyme A dehydratase: Ngar_c21980.
* 4-Hydroxybutyryl-CoA <=> Crotonoyl-CoA. 4-Hydroxybutyryl-CoA <=> Crotonoyl-CoA + H2O (R10782, EC 4.2.1.120). Catalysed by 4-hydroxybutyryl-CoA dehydratase / vinylacetyl-CoA-Delta-isomerase: Ngar_c34390.
* Crotonoyl-CoA <=> (S)-3-Hydroxybutanoyl-CoA. (S)-3-Hydroxybutanoyl-CoA <=> Crotonoyl-CoA + H2O (R03026, EC 4.2.1.17). Catalysed by enoyl-CoA hydratase / 3-hydroxyacyl-CoA dehydrogenase: Ngar_c14000.
* (S)-3-Hydroxybutanoyl-CoA <=> Acetoacetyl-CoA. (S)-3-Hydroxybutanoyl-CoA + NAD+ <=> Acetoacetyl-CoA + NADH + H+ (R01975, EC 1.1.1.35). Catalysed by enoyl-CoA hydratase / 3-hydroxyacyl-CoA dehydrogenase: Ngar_c14000.
* Acetoacetyl-CoA <=> Acetyl-CoA. 2 Acetyl-CoA <=> CoA + Acetoacetyl-CoA (R00238, EC 2.3.1.9). Catalysed by acetyl-CoA C-acetyltransferase: Ngar_c00180, Ngar_c17490.
* Acetyl-CoA <=> Pyruvate. 2 Reduced ferredoxin + Acetyl-CoA + CO2 + 2 H+ <=> 2 Oxidized ferredoxin + Pyruvate + CoA (R01196, EC 1.2.7.11). Catalysed by 2-oxoglutarate/2-oxoacid ferredoxin oxidoreductase subunit alpha: korA; 2-oxoglutarate/2-oxoacid ferredoxin oxidoreductase subunit beta: korB.
* (2S)-Ethylmalonyl-CoA <=> (2R)-Ethylmalonyl-CoA (R09979, EC 5.1.99.1). Catalysed by methylmalonyl-CoA/ethylmalonyl-CoA epimerase: Ngar_c25040.
* Pyruvate => Phosphoenolpyruvate. ATP + Pyruvate + Orthophosphate <=> AMP + Phosphoenolpyruvate + Diphosphate (R00206, EC 2.7.9.1). Catalysed by pyruvate, orthophosphate dikinase: ppdK (Ngar_c04290).
* Glycine => L-Serine. 5,10-Methylenetetrahydrofolate + Glycine + H2O <=> Tetrahydrofolate + L-Serine (R00945, EC 2.1.2.1). Catalysed by glycine hydroxymethyltransferase: glyA (Ngar_c32790).
* D-Glycerate => 2-Phospho-D-glycerate. D-Glycerate + ATP <=> 2-Phospho-D-glycerate + ADP (R08572, EC 2.7.1.165). Catalysed by glycerate 2-kinase: ttuD (Ngar_c16000).
* (S)-Malate <=> Pyruvate. (S)-Malate + NAD+ <=> Pyruvate + CO2 + NADH + H+ (R00214, EC 1.1.1.38). Catalysed by malate dehydrogenase (oxaloacetate-decarboxylating): ytsJ (Ngar_c03710).
* 5-Methyl-5,6,7,8-tetrahydromethanopterin + Coenzyme M => 2-(Methylthio)ethanesulfonate. 5-Methyl-5,6,7,8-tetrahydromethanopterin + Coenzyme M + 2 Sodium cation(side 1) <=> 5,6,7,8-Tetrahydromethanopterin + 2-(Methylthio)ethanesulfonate + 2 Sodium cation(side 2) (R04347, EC 7.2.1.4). Catalysed by tetrahydromethanopterin S-methyltransferase subunit A: Ngar_c18160.
* Acetate => Acetyl-CoA. ATP + Acetate + CoA <=> AMP + Diphosphate + Acetyl-CoA (R00235, EC 6.2.1.1). Catalysed by acetyl-CoA synthetase: acsA1 (Ngar_c22900), acsA2 (Ngar_c34990).
* 10-Formyltetrahydrofolate => 5,10-Methenyltetrahydrofolate. 5,10-Methenyltetrahydrofolate + H2O <=> 10-Formyltetrahydrofolate + H+ (R01655, EC 3.5.4.9). Catalysed by methylenetetrahydrofolate dehydrogenase (NADP+) / methenyltetrahydrofolate cyclohydrolase: folD (Ngar_c22600).
* 5,10-Methenyltetrahydrofolate => 5,10-Methylenetetrahydrofolate. 5,10-Methylenetetrahydrofolate + NADP+ <=> 5,10-Methenyltetrahydrofolate + NADPH (R01220, EC 1.5.1.5). Catalysed by methylenetetrahydrofolate dehydrogenase (NADP+) / methenyltetrahydrofolate cyclohydrolase: folD.
* Oxaloacetate => Phosphoenolpyruvate. ATP + Oxaloacetate <=> ADP + Phosphoenolpyruvate + CO2 (R00341, EC 4.1.1.49). Catalysed by phosphoenolpyruvate carboxykinase (ATP): pckA (Ngar_c24240).
* O-Acetyl-L-serine + Hydrogen sulfide => L-Cysteine. O-Acetyl-L-serine + Hydrogen sulfide <=> L-Cysteine + Acetate (R00897, EC 2.5.1.47). Catalysed by cysteine synthase: cysM1 (Ngar_c01510).
* Methane => Methanol. Methane + Hydroquinone + Oxygen <=> Methanol + Quinone + H2O (R09518, EC 1.14.18.3). Catalysed by methane monooxygenase subunit A: amoA (Ngar_c25350); methane/ammonia monooxygenase subunit B: amoB (Ngar_c25230); methane/ammonia monooxygenase subunit C: amoC1 (Ngar_c25120), amoC2 (Ngar_c33570).
* D-Ribose 5-phosphate <=> 5-Phospho-alpha-D-ribose 1-diphosphate. ATP + D-Ribose 5-phosphate <=> AMP + 5-Phospho-alpha-D-ribose 1-diphosphate (R01049, EC 2.7.6.1). Catalysed by ribose-phosphate pyrophosphokinase: prs (Ngar_c23310).
* 2-Oxoglutarate <=> L-Glutamate. L-Glutamate + NADP+ + H2O <=> 2-Oxoglutarate + Ammonia + NADPH + H+ (R00248, EC 1.4.1.3). Catalysed by glutamate dehydrogenase (NAD(P)+): gdhA (Ngar_c10960).
* (Z)-But-2-ene-1,2,3-tricarboxylate <=> (2S,3R)-3-Hydroxybutane-1,2,3-tricarboxylate. (2S,3R)-3-Hydroxybutane-1,2,3-tricarboxylate <=> (Z)-But-2-ene-1,2,3-tricarboxylate + H2O (R04425, EC 4.2.1.99). Catalysed by aconitate hydratase A / 2-methylisocitrate dehydratase: aco.
* L-Serine => Ammonia + Pyruvate. L-Serine <=> Pyruvate + Ammonia (R00220, EC 4.3.1.19). Catalysed by threonine dehydratase: ilvA (Ngar_c24060).
* Links Coenzyme M + 5-Methyl-H4SPT and 2-(Methylthio)ethanesulfonate + Tetrahydrosarcinapterin. 5-Methyl-H4SPT + Coenzyme M + 2 Sodium cation(side 1) <=> Tetrahydrosarcinapterin + 2-(Methylthio)ethanesulfonate + 2 Sodium cation(side 2) (R12291, EC 7.2.1.4). Catalysed by tetrahydromethanopterin S-methyltransferase subunit A: Ngar_c18160.
* Links beta-D-Glucose and D-Glucono-1,5-lactone. beta-D-Glucose + NAD+ <=> D-Glucono-1,5-lactone + NADH + H+ (R01520, EC 1.1.1.47). Catalysed by glucose 1-dehydrogenase: gdh (Ngar_c06980).
* Links beta-D-Glucose and D-Glucono-1,5-lactone. beta-D-Glucose + NADP+ <=> D-Glucono-1,5-lactone + NADPH + H+ (R01521, EC 1.1.1.47). Catalysed by glucose 1-dehydrogenase: gdh.

Modules complete in this genome:
* Citrate cycle, first carbon oxidation, oxaloacetate => 2-oxoglutarate (M00010)
* PRPP biosynthesis, ribose-5P => PRPP (M00005)
